1-Acyl-sn-glycero-3-phosphoglycerol (N-C16:1) metabolism (SMP0678039)

Organism: Haemophilus influenzae (strain ATCC 51907 / DSM 11121 / KW20 / Rd)
Category: Metabolite Pathway / Metabolic
Propagated by homology from SMP0653504

Description
The metabolism of 1-Acyl-sn-glycero-3-phosphoethanolamine compounds represents a tightly coordinated sequence of biosynthetic and degradative processes that connect lipid metabolism with central carbon pathways such as glycolysis. The pathway typically begins with the formation of glycerol 3-phosphate, generated through the NADPH-dependent reduction of dihydroxyacetone phosphate (DHAP) by glycerol-3-phosphate dehydrogenase, linking the lipid pathway to glycolytic intermediates. This glycerol 3-phosphate then serves as a foundational scaffold for phospholipid biosynthesis. In the first acylation step, glycerol-3-phosphate acyltransferase transfers an acyl group from a corresponding acyl-CoA (such as lauroyl-, myristoyl-, or palmitoyl-CoA) to the sn-1 position, producing a lysophosphatidic acid (LysoPA) species. A second acyl chain, typically unsaturated, is added at the sn-2 position by 1-acylglycerol-3-phosphate O-acyltransferase, forming a fully acylated phosphatidic acid (PA). This PA is then activated by CDP-diglyceride synthetase using cytidine triphosphate (CTP) to yield CDP-diacylglycerol (CDP-DG), a key intermediate in the biosynthesis of phospholipids. Through the action of phosphatidylserine synthase, L-serine is incorporated to form phosphatidylserine (PS), which is subsequently decarboxylated by phosphatidylserine decarboxylase to produce phosphatidylethanolamine (PE). This PE can then undergo N-acylation of its ethanolamine headgroup, catalyzed by phospholipase A1, which transfers an additional acyl group (often saturated) from an acyl-CoA to form 1-Acyl-sn-glycero-3-phosphoethanolamine (N-acyl-PE). At this point, the N-acyl-PE molecule may function as a membrane-associated signaling or structural lipid. However, it can also be routed back into central metabolism. Glycerophosphoryl diester phosphodiesterase hydrolyzes the compound to yield 1-acyl-sn-glycerol 3-phosphate, ethanolamine, and a proton. The liberated ethanolamine is further catabolized by ethanolamine ammonia-lyase, which converts it into acetaldehyde and ammonia. Acetaldehyde is then oxidized by acetaldehyde dehydrogenase in the presence of NAD⁺ and Coenzyme A to form acetyl-CoA, a core metabolic intermediate that feeds directly into the TCA cycle or glycolysis via the acetyl-CoA.